Transport of unknown mechanism in an organism or community that the file does not name
Subsystem of SRR9275277.asm1 (Gibbons-Lab/2021_microbiome_course_data), a genome-scale metabolic model of an organism or community that the file does not name. It holds 5 reactions and 1 gene.
The model file names no subsystems; reactions are grouped by the subsystem or pathway that their identifiers have in BiGG, VMH, KEGG or MetaCyc, so a group may be only a fragment of its pathway.

1. AM2Et
   2-Aminoethylphosphonate [extracellular space] -> 2-Aminoethylphosphonate [cytosol]

2. Release of biotin across the basolatral membrane (BTNTe)
   Biotin [cytosol] <-> Biotin [extracellular space]
   Rhea 28458, 28459; MetaNetX MNXR96333

3. HAMt
   Hydroxylamine [extracellular space] -> Hydroxylamine [cytosol]

4. IBTOLt
   Isobutanol [cytosol] -> Isobutanol [extracellular space]

5. Inorganic phosphate exchange, diffusion (PIt)
   Phosphate [cytosol] -> Phosphate [extracellular space]
   Genes: k141_3_18
   Rhea 32823, 32824; MetaNetX MNXR102871